One subsystem of Model Exported from COBRA Toolbox (emilpaulitz/PCM), a genome-scale metabolic model of an organism or community that the file does not name: 305 reactions and 2 genes (part 1 of 3).

1. phytyl ester synthase, EC 2.3.1.-
   [FA0706] 18:1(9Z)-acp [Oleoyl-(acyl-carrier-protein)] [chloroplast] + [GL0201] DG(16:2(7Z,10Z)/16:2(7Z,10Z)) [chloroplastMembrane] + 0.459252 prot_G00385 [chloroplast] → holo-[acyl-carrier-protein] [chloroplast] + [GL0301] TG(16:2(7Z,10Z)_16:2(7Z,10Z)_18:1(9Z)) [plastoglobuli]
   Genes: ATKyr_1_1G49980

2. phytyl ester synthase, EC 2.3.1.-
   [FA0706] 18:1(9Z)-acp [Oleoyl-(acyl-carrier-protein)] [chloroplast] + [GL0201] DG(16:2(7Z,10Z)/16:2(7Z,10Z)) [chloroplastMembrane] + 0.461497 prot_G00707 [chloroplast] → holo-[acyl-carrier-protein] [chloroplast] + [GL0301] TG(16:2(7Z,10Z)_16:2(7Z,10Z)_18:1(9Z)) [plastoglobuli]
   Genes: ATKyr_1_3G35970

3. phytyl ester synthase, EC 2.3.1.-
   [FA0706] 18:1(9Z)-acp [Oleoyl-(acyl-carrier-protein)] [chloroplast] + [GL0201] DG(16:2(7Z,10Z)/16:3(7Z,10Z,13Z)) [chloroplastMembrane] + 0.459252 prot_G00385 [chloroplast] → holo-[acyl-carrier-protein] [chloroplast] + [GL0301] TG(16:2(7Z,10Z)_16:3(7Z,10Z,13Z)_18:1(9Z)) [plastoglobuli]
   Genes: ATKyr_1_1G49980

4. phytyl ester synthase, EC 2.3.1.-
   [FA0706] 18:1(9Z)-acp [Oleoyl-(acyl-carrier-protein)] [chloroplast] + [GL0201] DG(16:2(7Z,10Z)/16:3(7Z,10Z,13Z)) [chloroplastMembrane] + 0.461497 prot_G00707 [chloroplast] → holo-[acyl-carrier-protein] [chloroplast] + [GL0301] TG(16:2(7Z,10Z)_16:3(7Z,10Z,13Z)_18:1(9Z)) [plastoglobuli]
   Genes: ATKyr_1_3G35970

5. phytyl ester synthase, EC 2.3.1.-
   [FA0706] 18:1(9Z)-acp [Oleoyl-(acyl-carrier-protein)] [chloroplast] + [GL0201] DG(18:1(9Z)/16:0), prokaryotic [chloroplastMembrane] + 0.459252 prot_G00385 [chloroplast] → holo-[acyl-carrier-protein] [chloroplast] + [GL0301] TG(18:1(9Z)/16:0/18:1(9Z)) [plastoglobuli]
   Genes: ATKyr_1_1G49980

6. phytyl ester synthase, EC 2.3.1.-
   [FA0706] 18:1(9Z)-acp [Oleoyl-(acyl-carrier-protein)] [chloroplast] + [GL0201] DG(18:1(9Z)/16:0), prokaryotic [chloroplastMembrane] + 0.461497 prot_G00707 [chloroplast] → holo-[acyl-carrier-protein] [chloroplast] + [GL0301] TG(18:1(9Z)/16:0/18:1(9Z)) [plastoglobuli]
   Genes: ATKyr_1_3G35970

7. phytyl ester synthase, EC 2.3.1.-
   [FA0706] 18:1(9Z)-acp [Oleoyl-(acyl-carrier-protein)] [chloroplast] + [GL0201] DG(18:1(9Z)/16:1(7Z)), prokaryotic [chloroplastMembrane] + 0.459252 prot_G00385 [chloroplast] → holo-[acyl-carrier-protein] [chloroplast] + [GL0301] TG(18:1(9Z)/16:1(7Z)/18:1(9Z)) [plastoglobuli]
   Genes: ATKyr_1_1G49980

8. phytyl ester synthase, EC 2.3.1.-
   [FA0706] 18:1(9Z)-acp [Oleoyl-(acyl-carrier-protein)] [chloroplast] + [GL0201] DG(18:1(9Z)/16:1(7Z)), prokaryotic [chloroplastMembrane] + 0.461497 prot_G00707 [chloroplast] → holo-[acyl-carrier-protein] [chloroplast] + [GL0301] TG(18:1(9Z)/16:1(7Z)/18:1(9Z)) [plastoglobuli]
   Genes: ATKyr_1_3G35970

9. phytyl ester synthase, EC 2.3.1.-
   [FA0706] 18:1(9Z)-acp [Oleoyl-(acyl-carrier-protein)] [chloroplast] + [GL0201] DG(16:0/18:3(9Z,12Z,15Z)), eukaryotic [chloroplastMembrane] + 0.459252 prot_G00385 [chloroplast] → holo-[acyl-carrier-protein] [chloroplast] + [GL0301] TG(16:0_18:1(9Z)_18:3(9Z,12Z,15Z)) [plastoglobuli]
   Genes: ATKyr_1_1G49980

10. phytyl ester synthase, EC 2.3.1.-
   [FA0706] 18:1(9Z)-acp [Oleoyl-(acyl-carrier-protein)] [chloroplast] + [GL0201] DG(16:0/18:3(9Z,12Z,15Z)), eukaryotic [chloroplastMembrane] + 0.461497 prot_G00707 [chloroplast] → holo-[acyl-carrier-protein] [chloroplast] + [GL0301] TG(16:0_18:1(9Z)_18:3(9Z,12Z,15Z)) [plastoglobuli]
   Genes: ATKyr_1_3G35970

11. phytyl ester synthase, EC 2.3.1.-
   [FA0706] 18:1(9Z)-acp [Oleoyl-(acyl-carrier-protein)] [chloroplast] + [GL0201] DG(18:1(9Z)/16:2(7Z,10Z)), prokaryotic [chloroplastMembrane] + 0.459252 prot_G00385 [chloroplast] → holo-[acyl-carrier-protein] [chloroplast] + [GL0301] TG(18:1(9Z)/16:2(7Z,10Z)/18:1(9Z)) [plastoglobuli]
   Genes: ATKyr_1_1G49980

12. phytyl ester synthase, EC 2.3.1.-
   [FA0706] 18:1(9Z)-acp [Oleoyl-(acyl-carrier-protein)] [chloroplast] + [GL0201] DG(18:1(9Z)/16:2(7Z,10Z)), prokaryotic [chloroplastMembrane] + 0.461497 prot_G00707 [chloroplast] → holo-[acyl-carrier-protein] [chloroplast] + [GL0301] TG(18:1(9Z)/16:2(7Z,10Z)/18:1(9Z)) [plastoglobuli]
   Genes: ATKyr_1_3G35970

13. phytyl ester synthase, EC 2.3.1.-
   [FA0706] 18:1(9Z)-acp [Oleoyl-(acyl-carrier-protein)] [chloroplast] + [GL0201] DG(18:2(9Z,12Z)/16:1(7Z)), prokaryotic [chloroplastMembrane] + 0.459252 prot_G00385 [chloroplast] → holo-[acyl-carrier-protein] [chloroplast] + [GL0301] TG(16:1(7Z)_18:1(9Z)_18:2(9Z,12Z)) [plastoglobuli]
   Genes: ATKyr_1_1G49980

14. phytyl ester synthase, EC 2.3.1.-
   [FA0706] 18:1(9Z)-acp [Oleoyl-(acyl-carrier-protein)] [chloroplast] + [GL0201] DG(18:2(9Z,12Z)/16:1(7Z)), prokaryotic [chloroplastMembrane] + 0.461497 prot_G00707 [chloroplast] → holo-[acyl-carrier-protein] [chloroplast] + [GL0301] TG(16:1(7Z)_18:1(9Z)_18:2(9Z,12Z)) [plastoglobuli]
   Genes: ATKyr_1_3G35970

15. phytyl ester synthase, EC 2.3.1.-
   [FA0706] 18:1(9Z)-acp [Oleoyl-(acyl-carrier-protein)] [chloroplast] + [GL0201] DG(18:2(9Z,12Z)/16:2(7Z,10Z)), prokaryotic [chloroplastMembrane] + 0.459252 prot_G00385 [chloroplast] → holo-[acyl-carrier-protein] [chloroplast] + [GL0301] TG(16:2(7Z,10Z)_18:1(9Z)_18:2(9Z,12Z)) [plastoglobuli]
   Genes: ATKyr_1_1G49980

16. phytyl ester synthase, EC 2.3.1.-
   [FA0706] 18:1(9Z)-acp [Oleoyl-(acyl-carrier-protein)] [chloroplast] + [GL0201] DG(18:2(9Z,12Z)/16:2(7Z,10Z)), prokaryotic [chloroplastMembrane] + 0.461497 prot_G00707 [chloroplast] → holo-[acyl-carrier-protein] [chloroplast] + [GL0301] TG(16:2(7Z,10Z)_18:1(9Z)_18:2(9Z,12Z)) [plastoglobuli]
   Genes: ATKyr_1_3G35970

17. phytyl ester synthase, EC 2.3.1.-
   [FA0706] 18:1(9Z)-acp [Oleoyl-(acyl-carrier-protein)] [chloroplast] + [GL0201] DG(18:2(9Z,12Z)/16:3(7Z,10Z,13Z)), prokaryotic [chloroplastMembrane] + 0.459252 prot_G00385 [chloroplast] → holo-[acyl-carrier-protein] [chloroplast] + [GL0301] TG(16:3(7Z,10Z,13Z)_18:1(9Z)_18:2(9Z,12Z)) [plastoglobuli]
   Genes: ATKyr_1_1G49980

18. phytyl ester synthase, EC 2.3.1.-
   [FA0706] 18:1(9Z)-acp [Oleoyl-(acyl-carrier-protein)] [chloroplast] + [GL0201] DG(18:2(9Z,12Z)/16:3(7Z,10Z,13Z)), prokaryotic [chloroplastMembrane] + 0.461497 prot_G00707 [chloroplast] → holo-[acyl-carrier-protein] [chloroplast] + [GL0301] TG(16:3(7Z,10Z,13Z)_18:1(9Z)_18:2(9Z,12Z)) [plastoglobuli]
   Genes: ATKyr_1_3G35970

19. phytyl ester synthase, EC 2.3.1.-
   [FA0706] 18:1(9Z)-acp [Oleoyl-(acyl-carrier-protein)] [chloroplast] + [GL0201] DG(18:3(9Z,12Z,15Z)/16:2(7Z,10Z)), prokaryotic [chloroplastMembrane] + 0.459252 prot_G00385 [chloroplast] → holo-[acyl-carrier-protein] [chloroplast] + [GL0301] TG(16:2(7Z,10Z)_18:1(9Z)_18:3(9Z,12Z,15Z)) [plastoglobuli]
   Genes: ATKyr_1_1G49980

20. phytyl ester synthase, EC 2.3.1.-
   [FA0706] 18:1(9Z)-acp [Oleoyl-(acyl-carrier-protein)] [chloroplast] + [GL0201] DG(18:3(9Z,12Z,15Z)/16:2(7Z,10Z)), prokaryotic [chloroplastMembrane] + 0.461497 prot_G00707 [chloroplast] → holo-[acyl-carrier-protein] [chloroplast] + [GL0301] TG(16:2(7Z,10Z)_18:1(9Z)_18:3(9Z,12Z,15Z)) [plastoglobuli]
   Genes: ATKyr_1_3G35970

21. phytyl ester synthase, EC 2.3.1.-
   [FA0706] 16:0-acp [Hexadecanoyl-[acyl-carrier-protein]] [chloroplast] + [GL0201] DG(18:1(9Z)/16:2(7Z,10Z)), prokaryotic [chloroplastMembrane] + 0.459252 prot_G00385 [chloroplast] → holo-[acyl-carrier-protein] [chloroplast] + [GL0301] TG(16:0_16:2(7Z,10Z)_18:1(9Z)) [plastoglobuli]
   Genes: ATKyr_1_1G49980

22. phytyl ester synthase, EC 2.3.1.-
   [FA0706] 16:0-acp [Hexadecanoyl-[acyl-carrier-protein]] [chloroplast] + [GL0201] DG(18:1(9Z)/16:2(7Z,10Z)), prokaryotic [chloroplastMembrane] + 0.461497 prot_G00707 [chloroplast] → holo-[acyl-carrier-protein] [chloroplast] + [GL0301] TG(16:0_16:2(7Z,10Z)_18:1(9Z)) [plastoglobuli]
   Genes: ATKyr_1_3G35970

23. phytyl ester synthase, EC 2.3.1.-
   [FA0706] 18:1(9Z)-acp [Oleoyl-(acyl-carrier-protein)] [chloroplast] + [GL0201] DG(18:3(9Z,12Z,15Z)/16:3(7Z,10Z,13Z)), prokaryotic [chloroplastMembrane] + 0.459252 prot_G00385 [chloroplast] → holo-[acyl-carrier-protein] [chloroplast] + [GL0301] TG(18:3(9Z,12Z,15Z)/16:3(7Z,10Z,13Z)/18:1(9Z)) [plastoglobuli]
   Genes: ATKyr_1_1G49980

24. phytyl ester synthase, EC 2.3.1.-
   [FA0706] 18:1(9Z)-acp [Oleoyl-(acyl-carrier-protein)] [chloroplast] + [GL0201] DG(18:3(9Z,12Z,15Z)/16:3(7Z,10Z,13Z)), prokaryotic [chloroplastMembrane] + 0.461497 prot_G00707 [chloroplast] → holo-[acyl-carrier-protein] [chloroplast] + [GL0301] TG(18:3(9Z,12Z,15Z)/16:3(7Z,10Z,13Z)/18:1(9Z)) [plastoglobuli]
   Genes: ATKyr_1_3G35970

25. phytyl ester synthase, EC 2.3.1.-
   [FA0706] 18:1(9Z)-acp [Oleoyl-(acyl-carrier-protein)] [chloroplast] + [GL0201] DG(18:1(9Z)_18:2(9Z,12Z)) [chloroplastMembrane] + 0.459252 prot_G00385 [chloroplast] → holo-[acyl-carrier-protein] [chloroplast] + [GL0301] TG(18:1(9Z)/18:2(9Z,12Z)/18:1(9Z)) [plastoglobuli]
   Genes: ATKyr_1_1G49980

26. phytyl ester synthase, EC 2.3.1.-
   [FA0706] 18:1(9Z)-acp [Oleoyl-(acyl-carrier-protein)] [chloroplast] + [GL0201] DG(18:1(9Z)_18:2(9Z,12Z)) [chloroplastMembrane] + 0.461497 prot_G00707 [chloroplast] → holo-[acyl-carrier-protein] [chloroplast] + [GL0301] TG(18:1(9Z)/18:2(9Z,12Z)/18:1(9Z)) [plastoglobuli]
   Genes: ATKyr_1_3G35970

27. phytyl ester synthase, EC 2.3.1.-
   [FA0706] 18:1(9Z)-acp [Oleoyl-(acyl-carrier-protein)] [chloroplast] + [GL0201] DG(18:2(9Z,12Z)/18:2(9Z,12Z)) [chloroplastMembrane] + 0.459252 prot_G00385 [chloroplast] → holo-[acyl-carrier-protein] [chloroplast] + [GL0301] TG(18:1(9Z)_18:2(9Z,12Z)_18:2(9Z,12Z)) [plastoglobuli]
   Genes: ATKyr_1_1G49980

28. phytyl ester synthase, EC 2.3.1.-
   [FA0706] 18:1(9Z)-acp [Oleoyl-(acyl-carrier-protein)] [chloroplast] + [GL0201] DG(18:2(9Z,12Z)/18:2(9Z,12Z)) [chloroplastMembrane] + 0.461497 prot_G00707 [chloroplast] → holo-[acyl-carrier-protein] [chloroplast] + [GL0301] TG(18:1(9Z)_18:2(9Z,12Z)_18:2(9Z,12Z)) [plastoglobuli]
   Genes: ATKyr_1_3G35970

29. phytyl ester synthase, EC 2.3.1.-
   [FA0706] 18:1(9Z)-acp [Oleoyl-(acyl-carrier-protein)] [chloroplast] + [GL0201] DG(18:2(9Z,12Z)_18:3(9Z,12Z,15Z)) [chloroplastMembrane] + 0.459252 prot_G00385 [chloroplast] → holo-[acyl-carrier-protein] [chloroplast] + [GL0301] TG(18:1(9Z)_18:2(9Z,12Z)_18:3(9Z,12Z,15Z)) [plastoglobuli]
   Genes: ATKyr_1_1G49980

30. phytyl ester synthase, EC 2.3.1.-
   [FA0706] 18:1(9Z)-acp [Oleoyl-(acyl-carrier-protein)] [chloroplast] + [GL0201] DG(18:2(9Z,12Z)_18:3(9Z,12Z,15Z)) [chloroplastMembrane] + 0.461497 prot_G00707 [chloroplast] → holo-[acyl-carrier-protein] [chloroplast] + [GL0301] TG(18:1(9Z)_18:2(9Z,12Z)_18:3(9Z,12Z,15Z)) [plastoglobuli]
   Genes: ATKyr_1_3G35970

31. phytyl ester synthase, EC 2.3.1.-
   [FA0706] 18:1(9Z)-acp [Oleoyl-(acyl-carrier-protein)] [chloroplast] + [GL0201] DG(18:3(9Z,12Z,15Z)/18:3(9Z,12Z,15Z)) [chloroplastMembrane] + 0.459252 prot_G00385 [chloroplast] → holo-[acyl-carrier-protein] [chloroplast] + [GL0301] TG(18:3(9Z,12Z,15Z)/18:3(9Z,12Z,15Z)/18:1(9Z)) [plastoglobuli]
   Genes: ATKyr_1_1G49980

32. phytyl ester synthase, EC 2.3.1.-
   [FA0706] 18:1(9Z)-acp [Oleoyl-(acyl-carrier-protein)] [chloroplast] + [GL0201] DG(18:3(9Z,12Z,15Z)/18:3(9Z,12Z,15Z)) [chloroplastMembrane] + 0.461497 prot_G00707 [chloroplast] → holo-[acyl-carrier-protein] [chloroplast] + [GL0301] TG(18:3(9Z,12Z,15Z)/18:3(9Z,12Z,15Z)/18:1(9Z)) [plastoglobuli]
   Genes: ATKyr_1_3G35970

33. phytyl ester synthase, EC 2.3.1.-
   [FA0705] CoA 18:2(9Z,12Z) [Linoleoyl-CoA] [chloroplastMembrane] + [GL0201] DG(16:1(7Z)_16:0) [chloroplastMembrane] + 0.459252 prot_G00385 [chloroplast] → Coenzyme A [chloroplast] + [GL0301] TG(16:0_16:1(7Z)_18:2(9Z,12Z)) [plastoglobuli]
   Genes: ATKyr_1_1G49980

34. phytyl ester synthase, EC 2.3.1.-
   [FA0705] CoA 18:2(9Z,12Z) [Linoleoyl-CoA] [chloroplastMembrane] + [GL0201] DG(16:1(7Z)_16:0) [chloroplastMembrane] + 0.461497 prot_G00707 [chloroplast] → Coenzyme A [chloroplast] + [GL0301] TG(16:0_16:1(7Z)_18:2(9Z,12Z)) [plastoglobuli]
   Genes: ATKyr_1_3G35970

35. phytyl ester synthase, EC 2.3.1.-
   [FA0705] CoA 18:2(9Z,12Z) [Linoleoyl-CoA] [chloroplastMembrane] + [GL0201] DG(16:1(7Z)/16:1(7Z)) [chloroplastMembrane] + 0.459252 prot_G00385 [chloroplast] → Coenzyme A [chloroplast] + [GL0301] TG(16:1(7Z)_16:1(7Z)_18:2(9Z,12Z)) [plastoglobuli]
   Genes: ATKyr_1_1G49980

36. phytyl ester synthase, EC 2.3.1.-
   [FA0705] CoA 18:2(9Z,12Z) [Linoleoyl-CoA] [chloroplastMembrane] + [GL0201] DG(16:1(7Z)/16:1(7Z)) [chloroplastMembrane] + 0.461497 prot_G00707 [chloroplast] → Coenzyme A [chloroplast] + [GL0301] TG(16:1(7Z)_16:1(7Z)_18:2(9Z,12Z)) [plastoglobuli]
   Genes: ATKyr_1_3G35970

37. phytyl ester synthase, EC 2.3.1.-
   [FA0705] CoA 18:2(9Z,12Z) [Linoleoyl-CoA] [chloroplastMembrane] + [GL0201] DG(16:1(7Z)_16:2(7Z,10Z)) [chloroplastMembrane] + 0.459252 prot_G00385 [chloroplast] → Coenzyme A [chloroplast] + [GL0301] TG(16:1(7Z)_16:2(7Z,10Z)_18:2(9Z,12Z)) [plastoglobuli]
   Genes: ATKyr_1_1G49980

38. phytyl ester synthase, EC 2.3.1.-
   [FA0705] CoA 18:2(9Z,12Z) [Linoleoyl-CoA] [chloroplastMembrane] + [GL0201] DG(16:1(7Z)_16:2(7Z,10Z)) [chloroplastMembrane] + 0.461497 prot_G00707 [chloroplast] → Coenzyme A [chloroplast] + [GL0301] TG(16:1(7Z)_16:2(7Z,10Z)_18:2(9Z,12Z)) [plastoglobuli]
   Genes: ATKyr_1_3G35970

39. phytyl ester synthase, EC 2.3.1.-
   [FA0705] CoA 18:2(9Z,12Z) [Linoleoyl-CoA] [chloroplastMembrane] + [GL0201] DG(16:2(7Z,10Z)/16:2(7Z,10Z)) [chloroplastMembrane] + 0.459252 prot_G00385 [chloroplast] → Coenzyme A [chloroplast] + [GL0301] TG(16:2(7Z,10Z)_16:2(7Z,10Z)_18:2(9Z,12Z)) [plastoglobuli]
   Genes: ATKyr_1_1G49980

40. phytyl ester synthase, EC 2.3.1.-
   [FA0705] CoA 18:2(9Z,12Z) [Linoleoyl-CoA] [chloroplastMembrane] + [GL0201] DG(16:2(7Z,10Z)/16:2(7Z,10Z)) [chloroplastMembrane] + 0.461497 prot_G00707 [chloroplast] → Coenzyme A [chloroplast] + [GL0301] TG(16:2(7Z,10Z)_16:2(7Z,10Z)_18:2(9Z,12Z)) [plastoglobuli]
   Genes: ATKyr_1_3G35970

41. phytyl ester synthase, EC 2.3.1.-
   [FA0706] 16:0-acp [Hexadecanoyl-[acyl-carrier-protein]] [chloroplast] + [GL0201] DG(18:2(9Z,12Z)/16:1(7Z)), prokaryotic [chloroplastMembrane] + 0.459252 prot_G00385 [chloroplast] → holo-[acyl-carrier-protein] [chloroplast] + [GL0301] TG(16:0_16:1(7Z)_18:2(9Z,12Z)) [plastoglobuli]
   Genes: ATKyr_1_1G49980

42. phytyl ester synthase, EC 2.3.1.-
   [FA0706] 16:0-acp [Hexadecanoyl-[acyl-carrier-protein]] [chloroplast] + [GL0201] DG(18:2(9Z,12Z)/16:1(7Z)), prokaryotic [chloroplastMembrane] + 0.461497 prot_G00707 [chloroplast] → holo-[acyl-carrier-protein] [chloroplast] + [GL0301] TG(16:0_16:1(7Z)_18:2(9Z,12Z)) [plastoglobuli]
   Genes: ATKyr_1_3G35970

43. phytyl ester synthase, EC 2.3.1.-
   [FA0705] CoA 18:2(9Z,12Z) [Linoleoyl-CoA] [chloroplastMembrane] + [GL0201] DG(16:2(7Z,10Z)/16:3(7Z,10Z,13Z)) [chloroplastMembrane] + 0.459252 prot_G00385 [chloroplast] → Coenzyme A [chloroplast] + [GL0301] TG(16:2(7Z,10Z)_16:3(7Z,10Z,13Z)_18:2(9Z,12Z)) [plastoglobuli]
   Genes: ATKyr_1_1G49980

44. phytyl ester synthase, EC 2.3.1.-
   [FA0705] CoA 18:2(9Z,12Z) [Linoleoyl-CoA] [chloroplastMembrane] + [GL0201] DG(16:2(7Z,10Z)/16:3(7Z,10Z,13Z)) [chloroplastMembrane] + 0.461497 prot_G00707 [chloroplast] → Coenzyme A [chloroplast] + [GL0301] TG(16:2(7Z,10Z)_16:3(7Z,10Z,13Z)_18:2(9Z,12Z)) [plastoglobuli]
   Genes: ATKyr_1_3G35970

45. phytyl ester synthase, EC 2.3.1.-
   [FA0705] CoA 18:2(9Z,12Z) [Linoleoyl-CoA] [chloroplastMembrane] + [GL0201] DG(18:1(9Z)/16:0), prokaryotic [chloroplastMembrane] + 0.459252 prot_G00385 [chloroplast] → Coenzyme A [chloroplast] + [GL0301] TG(16:0_18:1(9Z)_18:2(9Z,12Z)) [plastoglobuli]
   Genes: ATKyr_1_1G49980

46. phytyl ester synthase, EC 2.3.1.-
   [FA0705] CoA 18:2(9Z,12Z) [Linoleoyl-CoA] [chloroplastMembrane] + [GL0201] DG(18:1(9Z)/16:0), prokaryotic [chloroplastMembrane] + 0.461497 prot_G00707 [chloroplast] → Coenzyme A [chloroplast] + [GL0301] TG(16:0_18:1(9Z)_18:2(9Z,12Z)) [plastoglobuli]
   Genes: ATKyr_1_3G35970

47. phytyl ester synthase, EC 2.3.1.-
   [FA0705] CoA 18:2(9Z,12Z) [Linoleoyl-CoA] [chloroplastMembrane] + [GL0201] DG(18:1(9Z)/16:1(7Z)), prokaryotic [chloroplastMembrane] + 0.459252 prot_G00385 [chloroplast] → Coenzyme A [chloroplast] + [GL0301] TG(16:1(7Z)_18:1(9Z)_18:2(9Z,12Z)) [plastoglobuli]
   Genes: ATKyr_1_1G49980

48. phytyl ester synthase, EC 2.3.1.-
   [FA0705] CoA 18:2(9Z,12Z) [Linoleoyl-CoA] [chloroplastMembrane] + [GL0201] DG(18:1(9Z)/16:1(7Z)), prokaryotic [chloroplastMembrane] + 0.461497 prot_G00707 [chloroplast] → Coenzyme A [chloroplast] + [GL0301] TG(16:1(7Z)_18:1(9Z)_18:2(9Z,12Z)) [plastoglobuli]
   Genes: ATKyr_1_3G35970

49. phytyl ester synthase, EC 2.3.1.-
   [FA0705] CoA 18:2(9Z,12Z) [Linoleoyl-CoA] [chloroplastMembrane] + [GL0201] DG(16:0/18:3(9Z,12Z,15Z)), eukaryotic [chloroplastMembrane] + 0.459252 prot_G00385 [chloroplast] → Coenzyme A [chloroplast] + [GL0301] TG(16:0_18:2(9Z,12Z)_18:3(9Z,12Z,15Z)) [plastoglobuli]
   Genes: ATKyr_1_1G49980

50. phytyl ester synthase, EC 2.3.1.-
   [FA0705] CoA 18:2(9Z,12Z) [Linoleoyl-CoA] [chloroplastMembrane] + [GL0201] DG(16:0/18:3(9Z,12Z,15Z)), eukaryotic [chloroplastMembrane] + 0.461497 prot_G00707 [chloroplast] → Coenzyme A [chloroplast] + [GL0301] TG(16:0_18:2(9Z,12Z)_18:3(9Z,12Z,15Z)) [plastoglobuli]
   Genes: ATKyr_1_3G35970

51. phytyl ester synthase, EC 2.3.1.-
   [FA0705] CoA 18:2(9Z,12Z) [Linoleoyl-CoA] [chloroplastMembrane] + [GL0201] DG(18:1(9Z)/16:2(7Z,10Z)), prokaryotic [chloroplastMembrane] + 0.459252 prot_G00385 [chloroplast] → Coenzyme A [chloroplast] + [GL0301] TG(16:2(7Z,10Z)_18:1(9Z)_18:2(9Z,12Z)) [plastoglobuli]
   Genes: ATKyr_1_1G49980

52. phytyl ester synthase, EC 2.3.1.-
   [FA0705] CoA 18:2(9Z,12Z) [Linoleoyl-CoA] [chloroplastMembrane] + [GL0201] DG(18:1(9Z)/16:2(7Z,10Z)), prokaryotic [chloroplastMembrane] + 0.461497 prot_G00707 [chloroplast] → Coenzyme A [chloroplast] + [GL0301] TG(16:2(7Z,10Z)_18:1(9Z)_18:2(9Z,12Z)) [plastoglobuli]
   Genes: ATKyr_1_3G35970

53. phytyl ester synthase, EC 2.3.1.-
   [FA0705] CoA 18:2(9Z,12Z) [Linoleoyl-CoA] [chloroplastMembrane] + [GL0201] DG(18:2(9Z,12Z)/16:1(7Z)), prokaryotic [chloroplastMembrane] + 0.459252 prot_G00385 [chloroplast] → Coenzyme A [chloroplast] + [GL0301] TG(16:1(7Z)_18:2(9Z,12Z)_18:2(9Z,12Z)) [plastoglobuli]
   Genes: ATKyr_1_1G49980

54. phytyl ester synthase, EC 2.3.1.-
   [FA0705] CoA 18:2(9Z,12Z) [Linoleoyl-CoA] [chloroplastMembrane] + [GL0201] DG(18:2(9Z,12Z)/16:1(7Z)), prokaryotic [chloroplastMembrane] + 0.461497 prot_G00707 [chloroplast] → Coenzyme A [chloroplast] + [GL0301] TG(16:1(7Z)_18:2(9Z,12Z)_18:2(9Z,12Z)) [plastoglobuli]
   Genes: ATKyr_1_3G35970

55. phytyl ester synthase, EC 2.3.1.-
   [FA0705] CoA 18:2(9Z,12Z) [Linoleoyl-CoA] [chloroplastMembrane] + [GL0201] DG(18:2(9Z,12Z)/16:2(7Z,10Z)), prokaryotic [chloroplastMembrane] + 0.459252 prot_G00385 [chloroplast] → Coenzyme A [chloroplast] + [GL0301] TG(16:2(7Z,10Z)_18:2(9Z,12Z)_18:2(9Z,12Z)) [plastoglobuli]
   Genes: ATKyr_1_1G49980

56. phytyl ester synthase, EC 2.3.1.-
   [FA0705] CoA 18:2(9Z,12Z) [Linoleoyl-CoA] [chloroplastMembrane] + [GL0201] DG(18:2(9Z,12Z)/16:2(7Z,10Z)), prokaryotic [chloroplastMembrane] + 0.461497 prot_G00707 [chloroplast] → Coenzyme A [chloroplast] + [GL0301] TG(16:2(7Z,10Z)_18:2(9Z,12Z)_18:2(9Z,12Z)) [plastoglobuli]
   Genes: ATKyr_1_3G35970

57. phytyl ester synthase, EC 2.3.1.-
   [FA0705] CoA 18:2(9Z,12Z) [Linoleoyl-CoA] [chloroplastMembrane] + [GL0201] DG(18:2(9Z,12Z)/16:3(7Z,10Z,13Z)), prokaryotic [chloroplastMembrane] + 0.459252 prot_G00385 [chloroplast] → Coenzyme A [chloroplast] + [GL0301] TG(16:3(7Z,10Z,13Z)_18:2(9Z,12Z)_18:2(9Z,12Z)) [plastoglobuli]
   Genes: ATKyr_1_1G49980

58. phytyl ester synthase, EC 2.3.1.-
   [FA0705] CoA 18:2(9Z,12Z) [Linoleoyl-CoA] [chloroplastMembrane] + [GL0201] DG(18:2(9Z,12Z)/16:3(7Z,10Z,13Z)), prokaryotic [chloroplastMembrane] + 0.461497 prot_G00707 [chloroplast] → Coenzyme A [chloroplast] + [GL0301] TG(16:3(7Z,10Z,13Z)_18:2(9Z,12Z)_18:2(9Z,12Z)) [plastoglobuli]
   Genes: ATKyr_1_3G35970

59. phytyl ester synthase, EC 2.3.1.-
   [FA0705] CoA 18:2(9Z,12Z) [Linoleoyl-CoA] [chloroplastMembrane] + [GL0201] DG(18:3(9Z,12Z,15Z)/16:2(7Z,10Z)), prokaryotic [chloroplastMembrane] + 0.459252 prot_G00385 [chloroplast] → Coenzyme A [chloroplast] + [GL0301] TG(16:2(7Z,10Z)_18:2(9Z,12Z)_18:3(9Z,12Z,15Z)) [plastoglobuli]
   Genes: ATKyr_1_1G49980

60. phytyl ester synthase, EC 2.3.1.-
   [FA0705] CoA 18:2(9Z,12Z) [Linoleoyl-CoA] [chloroplastMembrane] + [GL0201] DG(18:3(9Z,12Z,15Z)/16:2(7Z,10Z)), prokaryotic [chloroplastMembrane] + 0.461497 prot_G00707 [chloroplast] → Coenzyme A [chloroplast] + [GL0301] TG(16:2(7Z,10Z)_18:2(9Z,12Z)_18:3(9Z,12Z,15Z)) [plastoglobuli]
   Genes: ATKyr_1_3G35970

61. phytyl ester synthase, EC 2.3.1.-
   [FA0705] CoA 18:2(9Z,12Z) [Linoleoyl-CoA] [chloroplastMembrane] + [GL0201] DG(18:3(9Z,12Z,15Z)/16:3(7Z,10Z,13Z)), prokaryotic [chloroplastMembrane] + 0.459252 prot_G00385 [chloroplast] → Coenzyme A [chloroplast] + [GL0301] TG(16:3(7Z,10Z,13Z)_18:2(9Z,12Z)_18:3(9Z,12Z,15Z)) [plastoglobuli]
   Genes: ATKyr_1_1G49980

62. phytyl ester synthase, EC 2.3.1.-
   [FA0705] CoA 18:2(9Z,12Z) [Linoleoyl-CoA] [chloroplastMembrane] + [GL0201] DG(18:3(9Z,12Z,15Z)/16:3(7Z,10Z,13Z)), prokaryotic [chloroplastMembrane] + 0.461497 prot_G00707 [chloroplast] → Coenzyme A [chloroplast] + [GL0301] TG(16:3(7Z,10Z,13Z)_18:2(9Z,12Z)_18:3(9Z,12Z,15Z)) [plastoglobuli]
   Genes: ATKyr_1_3G35970

63. phytyl ester synthase, EC 2.3.1.-
   [FA0706] 16:0-acp [Hexadecanoyl-[acyl-carrier-protein]] [chloroplast] + [GL0201] DG(18:2(9Z,12Z)/16:2(7Z,10Z)), prokaryotic [chloroplastMembrane] + 0.459252 prot_G00385 [chloroplast] → holo-[acyl-carrier-protein] [chloroplast] + [GL0301] TG(18:2(9Z,12Z)/16:2(7Z,10Z)/16:0) [plastoglobuli]
   Genes: ATKyr_1_1G49980

64. phytyl ester synthase, EC 2.3.1.-
   [FA0706] 16:0-acp [Hexadecanoyl-[acyl-carrier-protein]] [chloroplast] + [GL0201] DG(18:2(9Z,12Z)/16:2(7Z,10Z)), prokaryotic [chloroplastMembrane] + 0.461497 prot_G00707 [chloroplast] → holo-[acyl-carrier-protein] [chloroplast] + [GL0301] TG(18:2(9Z,12Z)/16:2(7Z,10Z)/16:0) [plastoglobuli]
   Genes: ATKyr_1_3G35970

65. phytyl ester synthase, EC 2.3.1.-
   [FA0705] CoA 18:2(9Z,12Z) [Linoleoyl-CoA] [chloroplastMembrane] + [GL0201] DG(18:1(9Z)_18:2(9Z,12Z)) [chloroplastMembrane] + 0.459252 prot_G00385 [chloroplast] → Coenzyme A [chloroplast] + [GL0301] TG(18:1(9Z)_18:2(9Z,12Z)_18:2(9Z,12Z)) [plastoglobuli]
   Genes: ATKyr_1_1G49980

66. phytyl ester synthase, EC 2.3.1.-
   [FA0705] CoA 18:2(9Z,12Z) [Linoleoyl-CoA] [chloroplastMembrane] + [GL0201] DG(18:1(9Z)_18:2(9Z,12Z)) [chloroplastMembrane] + 0.461497 prot_G00707 [chloroplast] → Coenzyme A [chloroplast] + [GL0301] TG(18:1(9Z)_18:2(9Z,12Z)_18:2(9Z,12Z)) [plastoglobuli]
   Genes: ATKyr_1_3G35970

67. phytyl ester synthase, EC 2.3.1.-
   [FA0705] CoA 18:2(9Z,12Z) [Linoleoyl-CoA] [chloroplastMembrane] + [GL0201] DG(18:2(9Z,12Z)/18:2(9Z,12Z)) [chloroplastMembrane] + 0.459252 prot_G00385 [chloroplast] → Coenzyme A [chloroplast] + [GL0301] TG(18:2(9Z,12Z)/18:2(9Z,12Z)/18:2(9Z,12Z)) [plastoglobuli]
   Genes: ATKyr_1_1G49980

68. phytyl ester synthase, EC 2.3.1.-
   [FA0705] CoA 18:2(9Z,12Z) [Linoleoyl-CoA] [chloroplastMembrane] + [GL0201] DG(18:2(9Z,12Z)/18:2(9Z,12Z)) [chloroplastMembrane] + 0.461497 prot_G00707 [chloroplast] → Coenzyme A [chloroplast] + [GL0301] TG(18:2(9Z,12Z)/18:2(9Z,12Z)/18:2(9Z,12Z)) [plastoglobuli]
   Genes: ATKyr_1_3G35970

69. phytyl ester synthase, EC 2.3.1.-
   [FA0705] CoA 18:2(9Z,12Z) [Linoleoyl-CoA] [chloroplastMembrane] + [GL0201] DG(18:2(9Z,12Z)_18:3(9Z,12Z,15Z)) [chloroplastMembrane] + 0.459252 prot_G00385 [chloroplast] → Coenzyme A [chloroplast] + [GL0301] TG(18:2(9Z,12Z)_18:2(9Z,12Z)_18:3(9Z,12Z,15Z)) [plastoglobuli]
   Genes: ATKyr_1_1G49980

70. phytyl ester synthase, EC 2.3.1.-
   [FA0705] CoA 18:2(9Z,12Z) [Linoleoyl-CoA] [chloroplastMembrane] + [GL0201] DG(18:2(9Z,12Z)_18:3(9Z,12Z,15Z)) [chloroplastMembrane] + 0.461497 prot_G00707 [chloroplast] → Coenzyme A [chloroplast] + [GL0301] TG(18:2(9Z,12Z)_18:2(9Z,12Z)_18:3(9Z,12Z,15Z)) [plastoglobuli]
   Genes: ATKyr_1_3G35970

71. phytyl ester synthase, EC 2.3.1.-
   [FA0705] CoA 18:2(9Z,12Z) [Linoleoyl-CoA] [chloroplastMembrane] + [GL0201] DG(18:3(9Z,12Z,15Z)/18:3(9Z,12Z,15Z)) [chloroplastMembrane] + 0.459252 prot_G00385 [chloroplast] → Coenzyme A [chloroplast] + [GL0301] TG(18:2(9Z,12Z)_18:3(9Z,12Z,15Z)_18:3(9Z,12Z,15Z)) [plastoglobuli]
   Genes: ATKyr_1_1G49980

72. phytyl ester synthase, EC 2.3.1.-
   [FA0705] CoA 18:2(9Z,12Z) [Linoleoyl-CoA] [chloroplastMembrane] + [GL0201] DG(18:3(9Z,12Z,15Z)/18:3(9Z,12Z,15Z)) [chloroplastMembrane] + 0.461497 prot_G00707 [chloroplast] → Coenzyme A [chloroplast] + [GL0301] TG(18:2(9Z,12Z)_18:3(9Z,12Z,15Z)_18:3(9Z,12Z,15Z)) [plastoglobuli]
   Genes: ATKyr_1_3G35970

73. phytyl ester synthase, EC 2.3.1.-
   [FA0705] CoA 18:3(9Z,12Z,15Z) [Linolenoyl-CoA] [chloroplastMembrane] + [GL0201] DG(16:1(7Z)_16:0) [chloroplastMembrane] + 0.459252 prot_G00385 [chloroplast] → Coenzyme A [chloroplast] + [GL0301] TG(16:0_16:1(7Z)_18:3(9Z,12Z,15Z)) [plastoglobuli]
   Genes: ATKyr_1_1G49980

74. phytyl ester synthase, EC 2.3.1.-
   [FA0705] CoA 18:3(9Z,12Z,15Z) [Linolenoyl-CoA] [chloroplastMembrane] + [GL0201] DG(16:1(7Z)_16:0) [chloroplastMembrane] + 0.461497 prot_G00707 [chloroplast] → Coenzyme A [chloroplast] + [GL0301] TG(16:0_16:1(7Z)_18:3(9Z,12Z,15Z)) [plastoglobuli]
   Genes: ATKyr_1_3G35970

75. phytyl ester synthase, EC 2.3.1.-
   [FA0705] CoA 18:3(9Z,12Z,15Z) [Linolenoyl-CoA] [chloroplastMembrane] + [GL0201] DG(16:1(7Z)/16:1(7Z)) [chloroplastMembrane] + 0.459252 prot_G00385 [chloroplast] → Coenzyme A [chloroplast] + [GL0301] TG(16:1(7Z)/16:1(7Z)/18:3(9Z,12Z,15Z)) [plastoglobuli]
   Genes: ATKyr_1_1G49980

76. phytyl ester synthase, EC 2.3.1.-
   [FA0705] CoA 18:3(9Z,12Z,15Z) [Linolenoyl-CoA] [chloroplastMembrane] + [GL0201] DG(16:1(7Z)/16:1(7Z)) [chloroplastMembrane] + 0.461497 prot_G00707 [chloroplast] → Coenzyme A [chloroplast] + [GL0301] TG(16:1(7Z)/16:1(7Z)/18:3(9Z,12Z,15Z)) [plastoglobuli]
   Genes: ATKyr_1_3G35970

77. phytyl ester synthase, EC 2.3.1.-
   [FA0705] CoA 18:3(9Z,12Z,15Z) [Linolenoyl-CoA] [chloroplastMembrane] + [GL0201] DG(16:1(7Z)_16:2(7Z,10Z)) [chloroplastMembrane] + 0.459252 prot_G00385 [chloroplast] → Coenzyme A [chloroplast] + [GL0301] TG(16:1(7Z)_16:2(7Z,10Z)_18:3(9Z,12Z,15Z)) [plastoglobuli]
   Genes: ATKyr_1_1G49980

78. phytyl ester synthase, EC 2.3.1.-
   [FA0705] CoA 18:3(9Z,12Z,15Z) [Linolenoyl-CoA] [chloroplastMembrane] + [GL0201] DG(16:1(7Z)_16:2(7Z,10Z)) [chloroplastMembrane] + 0.461497 prot_G00707 [chloroplast] → Coenzyme A [chloroplast] + [GL0301] TG(16:1(7Z)_16:2(7Z,10Z)_18:3(9Z,12Z,15Z)) [plastoglobuli]
   Genes: ATKyr_1_3G35970

79. phytyl ester synthase, EC 2.3.1.-
   [FA0705] CoA 18:3(9Z,12Z,15Z) [Linolenoyl-CoA] [chloroplastMembrane] + [GL0201] DG(16:2(7Z,10Z)/16:2(7Z,10Z)) [chloroplastMembrane] + 0.459252 prot_G00385 [chloroplast] → Coenzyme A [chloroplast] + [GL0301] TG(16:2(7Z,10Z)_16:2(7Z,10Z)_18:3(9Z,12Z,15Z)) [plastoglobuli]
   Genes: ATKyr_1_1G49980

80. phytyl ester synthase, EC 2.3.1.-
   [FA0705] CoA 18:3(9Z,12Z,15Z) [Linolenoyl-CoA] [chloroplastMembrane] + [GL0201] DG(16:2(7Z,10Z)/16:2(7Z,10Z)) [chloroplastMembrane] + 0.461497 prot_G00707 [chloroplast] → Coenzyme A [chloroplast] + [GL0301] TG(16:2(7Z,10Z)_16:2(7Z,10Z)_18:3(9Z,12Z,15Z)) [plastoglobuli]
   Genes: ATKyr_1_3G35970

81. phytyl ester synthase, EC 2.3.1.-
   [FA0705] CoA 18:3(9Z,12Z,15Z) [Linolenoyl-CoA] [chloroplastMembrane] + [GL0201] DG(16:2(7Z,10Z)/16:3(7Z,10Z,13Z)) [chloroplastMembrane] + 0.459252 prot_G00385 [chloroplast] → Coenzyme A [chloroplast] + [GL0301] TG(16:2(7Z,10Z)_16:3(7Z,10Z,13Z)_18:3(9Z,12Z,15Z)) [plastoglobuli]
   Genes: ATKyr_1_1G49980

82. phytyl ester synthase, EC 2.3.1.-
   [FA0705] CoA 18:3(9Z,12Z,15Z) [Linolenoyl-CoA] [chloroplastMembrane] + [GL0201] DG(16:2(7Z,10Z)/16:3(7Z,10Z,13Z)) [chloroplastMembrane] + 0.461497 prot_G00707 [chloroplast] → Coenzyme A [chloroplast] + [GL0301] TG(16:2(7Z,10Z)_16:3(7Z,10Z,13Z)_18:3(9Z,12Z,15Z)) [plastoglobuli]
   Genes: ATKyr_1_3G35970

83. phytyl ester synthase, EC 2.3.1.-
   [FA0706] 16:0-acp [Hexadecanoyl-[acyl-carrier-protein]] [chloroplast] + [GL0201] DG(18:2(9Z,12Z)/16:3(7Z,10Z,13Z)), prokaryotic [chloroplastMembrane] + 0.459252 prot_G00385 [chloroplast] → holo-[acyl-carrier-protein] [chloroplast] + [GL0301] TG(18:2(9Z,12Z)/16:3(7Z,10Z,13Z)/16:0) [plastoglobuli]
   Genes: ATKyr_1_1G49980

84. phytyl ester synthase, EC 2.3.1.-
   [FA0706] 16:0-acp [Hexadecanoyl-[acyl-carrier-protein]] [chloroplast] + [GL0201] DG(18:2(9Z,12Z)/16:3(7Z,10Z,13Z)), prokaryotic [chloroplastMembrane] + 0.461497 prot_G00707 [chloroplast] → holo-[acyl-carrier-protein] [chloroplast] + [GL0301] TG(18:2(9Z,12Z)/16:3(7Z,10Z,13Z)/16:0) [plastoglobuli]
   Genes: ATKyr_1_3G35970

85. phytyl ester synthase, EC 2.3.1.-
   [FA0705] CoA 18:3(9Z,12Z,15Z) [Linolenoyl-CoA] [chloroplastMembrane] + [GL0201] DG(18:1(9Z)/16:0), prokaryotic [chloroplastMembrane] + 0.459252 prot_G00385 [chloroplast] → Coenzyme A [chloroplast] + [GL0301] TG(16:0_18:1(9Z)_18:3(9Z,12Z,15Z)) [plastoglobuli]
   Genes: ATKyr_1_1G49980

86. phytyl ester synthase, EC 2.3.1.-
   [FA0705] CoA 18:3(9Z,12Z,15Z) [Linolenoyl-CoA] [chloroplastMembrane] + [GL0201] DG(18:1(9Z)/16:0), prokaryotic [chloroplastMembrane] + 0.461497 prot_G00707 [chloroplast] → Coenzyme A [chloroplast] + [GL0301] TG(16:0_18:1(9Z)_18:3(9Z,12Z,15Z)) [plastoglobuli]
   Genes: ATKyr_1_3G35970

87. phytyl ester synthase, EC 2.3.1.-
   [FA0705] CoA 18:3(9Z,12Z,15Z) [Linolenoyl-CoA] [chloroplastMembrane] + [GL0201] DG(18:1(9Z)/16:1(7Z)), prokaryotic [chloroplastMembrane] + 0.459252 prot_G00385 [chloroplast] → Coenzyme A [chloroplast] + [GL0301] TG(18:1(9Z)/16:1(7Z)/18:3(9Z,12Z,15Z)) [plastoglobuli]
   Genes: ATKyr_1_1G49980

88. phytyl ester synthase, EC 2.3.1.-
   [FA0705] CoA 18:3(9Z,12Z,15Z) [Linolenoyl-CoA] [chloroplastMembrane] + [GL0201] DG(18:1(9Z)/16:1(7Z)), prokaryotic [chloroplastMembrane] + 0.461497 prot_G00707 [chloroplast] → Coenzyme A [chloroplast] + [GL0301] TG(18:1(9Z)/16:1(7Z)/18:3(9Z,12Z,15Z)) [plastoglobuli]
   Genes: ATKyr_1_3G35970

89. phytyl ester synthase, EC 2.3.1.-
   [FA0705] CoA 18:3(9Z,12Z,15Z) [Linolenoyl-CoA] [chloroplastMembrane] + [GL0201] DG(16:0/18:3(9Z,12Z,15Z)), eukaryotic [chloroplastMembrane] + 0.459252 prot_G00385 [chloroplast] → Coenzyme A [chloroplast] + [GL0301] TG(16:0_18:3(9Z,12Z,15Z)_18:3(9Z,12Z,15Z)) [plastoglobuli]
   Genes: ATKyr_1_1G49980

90. phytyl ester synthase, EC 2.3.1.-
   [FA0705] CoA 18:3(9Z,12Z,15Z) [Linolenoyl-CoA] [chloroplastMembrane] + [GL0201] DG(16:0/18:3(9Z,12Z,15Z)), eukaryotic [chloroplastMembrane] + 0.461497 prot_G00707 [chloroplast] → Coenzyme A [chloroplast] + [GL0301] TG(16:0_18:3(9Z,12Z,15Z)_18:3(9Z,12Z,15Z)) [plastoglobuli]
   Genes: ATKyr_1_3G35970

91. phytyl ester synthase, EC 2.3.1.-
   [FA0705] CoA 18:3(9Z,12Z,15Z) [Linolenoyl-CoA] [chloroplastMembrane] + [GL0201] DG(18:1(9Z)/16:2(7Z,10Z)), prokaryotic [chloroplastMembrane] + 0.459252 prot_G00385 [chloroplast] → Coenzyme A [chloroplast] + [GL0301] TG(16:2(7Z,10Z)_18:1(9Z)_18:3(9Z,12Z,15Z)) [plastoglobuli]
   Genes: ATKyr_1_1G49980

92. phytyl ester synthase, EC 2.3.1.-
   [FA0705] CoA 18:3(9Z,12Z,15Z) [Linolenoyl-CoA] [chloroplastMembrane] + [GL0201] DG(18:1(9Z)/16:2(7Z,10Z)), prokaryotic [chloroplastMembrane] + 0.461497 prot_G00707 [chloroplast] → Coenzyme A [chloroplast] + [GL0301] TG(16:2(7Z,10Z)_18:1(9Z)_18:3(9Z,12Z,15Z)) [plastoglobuli]
   Genes: ATKyr_1_3G35970

93. phytyl ester synthase, EC 2.3.1.-
   [FA0705] CoA 18:3(9Z,12Z,15Z) [Linolenoyl-CoA] [chloroplastMembrane] + [GL0201] DG(18:2(9Z,12Z)/16:1(7Z)), prokaryotic [chloroplastMembrane] + 0.459252 prot_G00385 [chloroplast] → Coenzyme A [chloroplast] + [GL0301] TG(16:1(7Z)_18:2(9Z,12Z)_18:3(9Z,12Z,15Z)) [plastoglobuli]
   Genes: ATKyr_1_1G49980

94. phytyl ester synthase, EC 2.3.1.-
   [FA0705] CoA 18:3(9Z,12Z,15Z) [Linolenoyl-CoA] [chloroplastMembrane] + [GL0201] DG(18:2(9Z,12Z)/16:1(7Z)), prokaryotic [chloroplastMembrane] + 0.461497 prot_G00707 [chloroplast] → Coenzyme A [chloroplast] + [GL0301] TG(16:1(7Z)_18:2(9Z,12Z)_18:3(9Z,12Z,15Z)) [plastoglobuli]
   Genes: ATKyr_1_3G35970

95. phytyl ester synthase, EC 2.3.1.-
   [FA0705] CoA 18:3(9Z,12Z,15Z) [Linolenoyl-CoA] [chloroplastMembrane] + [GL0201] DG(18:2(9Z,12Z)/16:2(7Z,10Z)), prokaryotic [chloroplastMembrane] + 0.459252 prot_G00385 [chloroplast] → Coenzyme A [chloroplast] + [GL0301] TG(16:2(7Z,10Z)_18:2(9Z,12Z)_18:3(9Z,12Z,15Z)) [plastoglobuli]
   Genes: ATKyr_1_1G49980

96. phytyl ester synthase, EC 2.3.1.-
   [FA0705] CoA 18:3(9Z,12Z,15Z) [Linolenoyl-CoA] [chloroplastMembrane] + [GL0201] DG(18:2(9Z,12Z)/16:2(7Z,10Z)), prokaryotic [chloroplastMembrane] + 0.461497 prot_G00707 [chloroplast] → Coenzyme A [chloroplast] + [GL0301] TG(16:2(7Z,10Z)_18:2(9Z,12Z)_18:3(9Z,12Z,15Z)) [plastoglobuli]
   Genes: ATKyr_1_3G35970

97. phytyl ester synthase, EC 2.3.1.-
   [FA0705] CoA 18:3(9Z,12Z,15Z) [Linolenoyl-CoA] [chloroplastMembrane] + [GL0201] DG(18:2(9Z,12Z)/16:3(7Z,10Z,13Z)), prokaryotic [chloroplastMembrane] + 0.459252 prot_G00385 [chloroplast] → Coenzyme A [chloroplast] + [GL0301] TG(16:3(7Z,10Z,13Z)_18:2(9Z,12Z)_18:3(9Z,12Z,15Z)) [plastoglobuli]
   Genes: ATKyr_1_1G49980

98. phytyl ester synthase, EC 2.3.1.-
   [FA0705] CoA 18:3(9Z,12Z,15Z) [Linolenoyl-CoA] [chloroplastMembrane] + [GL0201] DG(18:2(9Z,12Z)/16:3(7Z,10Z,13Z)), prokaryotic [chloroplastMembrane] + 0.461497 prot_G00707 [chloroplast] → Coenzyme A [chloroplast] + [GL0301] TG(16:3(7Z,10Z,13Z)_18:2(9Z,12Z)_18:3(9Z,12Z,15Z)) [plastoglobuli]
   Genes: ATKyr_1_3G35970

99. phytyl ester synthase, EC 2.3.1.-
   [FA0705] CoA 18:3(9Z,12Z,15Z) [Linolenoyl-CoA] [chloroplastMembrane] + [GL0201] DG(18:3(9Z,12Z,15Z)/16:2(7Z,10Z)), prokaryotic [chloroplastMembrane] + 0.459252 prot_G00385 [chloroplast] → Coenzyme A [chloroplast] + [GL0301] TG(16:2(7Z,10Z)_18:3(9Z,12Z,15Z)_18:3(9Z,12Z,15Z)) [plastoglobuli]
   Genes: ATKyr_1_1G49980

100. phytyl ester synthase, EC 2.3.1.-
   [FA0705] CoA 18:3(9Z,12Z,15Z) [Linolenoyl-CoA] [chloroplastMembrane] + [GL0201] DG(18:3(9Z,12Z,15Z)/16:2(7Z,10Z)), prokaryotic [chloroplastMembrane] + 0.461497 prot_G00707 [chloroplast] → Coenzyme A [chloroplast] + [GL0301] TG(16:2(7Z,10Z)_18:3(9Z,12Z,15Z)_18:3(9Z,12Z,15Z)) [plastoglobuli]
   Genes: ATKyr_1_3G35970

101. phytyl ester synthase, EC 2.3.1.-
   [FA0705] CoA 18:3(9Z,12Z,15Z) [Linolenoyl-CoA] [chloroplastMembrane] + [GL0201] DG(18:3(9Z,12Z,15Z)/16:3(7Z,10Z,13Z)), prokaryotic [chloroplastMembrane] + 0.459252 prot_G00385 [chloroplast] → Coenzyme A [chloroplast] + [GL0301] TG(16:3(7Z,10Z,13Z)_18:3(9Z,12Z,15Z)_18:3(9Z,12Z,15Z)) [plastoglobuli]
   Genes: ATKyr_1_1G49980

102. phytyl ester synthase, EC 2.3.1.-
   [FA0705] CoA 18:3(9Z,12Z,15Z) [Linolenoyl-CoA] [chloroplastMembrane] + [GL0201] DG(18:3(9Z,12Z,15Z)/16:3(7Z,10Z,13Z)), prokaryotic [chloroplastMembrane] + 0.461497 prot_G00707 [chloroplast] → Coenzyme A [chloroplast] + [GL0301] TG(16:3(7Z,10Z,13Z)_18:3(9Z,12Z,15Z)_18:3(9Z,12Z,15Z)) [plastoglobuli]
   Genes: ATKyr_1_3G35970

Subsystem: lipid remodeling, cold stress